Reactions with no subsystem in Xanthomonas campestris pv. campestris str. ATCC 33913 (part 1 of 2)
Subsystem of KBase model GCF_000007145.1, a genome-scale metabolic model of Xanthomonas campestris pv. campestris str. ATCC 33913. It holds 210 reactions and 191 genes.

1. FACOAL160(ISO) (rxn05250_c0), EC 6.2.1.3
   ATP + CoA + fa6 -> PPi + AMP + fa6coa  (cytosol)
   Genes: XCC0807 and XCC1858

2. isohexadecanoyl-1-acylglycerol-3-phosphate O-acyltransferase (rxn10219_c0), EC 2.3.1.51
   fa6coa + 1-isohexadecanoyl-sn-glycerol 3-phosphate -> CoA + H+ + 1,2-diisohexadecanoyl-sn-glycerol 3-phosphate  (cytosol)
   Genes: XCC0179 and XCC0505

3. isohexadecanoyl-phosphatidate cytidylyltransferase (rxn10225_c0), EC 2.7.7.41
   CTP + 1,2-diisohexadecanoyl-sn-glycerol 3-phosphate <-> PPi + H+ + CDP-1,2-diisohexadecanoylglycerol  (cytosol)
   Genes: XCC1368 and XCC0506

4. isohexadecanoyl-CDPdiacylglycerol-serine O-phosphatidyltransferase (rxn10231_c0), EC 2.7.8.8
   L-Serine + CDP-1,2-diisohexadecanoylglycerol -> CMP + 2 H+ + Diisohexadecanoylphosphatidylserine  (cytosol)
   Genes: XCC0641 and XCC2161

5. isohexadecanoyl-phosphatidylserine decarboxylase (rxn10237_c0), EC 4.1.1.65
   2 H+ + Diisohexadecanoylphosphatidylserine <-> CO2 + Diisohexadecanoylphosphatidylethanolamine  (cytosol)
   Genes: XCC2555

6. isohexadecanoyl-CDPdiacylglycerol:sn-glycerol-3-phosphate 3-phosphatidyltransferase (rxn10264_c0), EC 2.7.8.5
   Glycerol-3-phosphate + CDP-1,2-diisohexadecanoylglycerol <-> CMP + Diisohexadecanoylphosphatidylglycerophosphate  (cytosol)
   Genes: XCC0499 and XCC2114

7. isohexadecanoyl-Diacylglycerol kinase (rxn10258_c0), EC 2.7.1.107
   ATP + 1,2-Diisohexadecanoyl-sn-glycerol <-> ADP + 1,2-diisohexadecanoyl-sn-glycerol 3-phosphate  (cytosol)
   Genes: XCC0782

8. isohexadecanoyl-glycerol-3-phosphate O-acyltransferase (rxn10210_c0), EC 2.3.1.15
   Glycerol-3-phosphate + fa6coa -> CoA + 1-isohexadecanoyl-sn-glycerol 3-phosphate  (cytosol)
   Genes: XCC4128

9. 14-methyl-pentadecanoyl-ACP:[acyl-carrier-protein] transferase (rxn05456_c0), EC 2.3.1.0
   CoA + 2 H+ + 14-methyl-pentadecanoyl-ACP <-> fa6coa + ACP  (cytosol)
   Genes: XCC1017 and XCC3615

10. [Acyl-carrier-protein] acetyltransferase (rxn05457_c0)
   CoA + Myristoyl-ACP <-> Myristoyl-CoA + ACP  (cytosol)
   Genes: XCC1017 and XCC3615

11. myristoyl-glycerol-3-phosphate O-acyltransferase (rxn10203_c0), EC 2.3.1.15
   Glycerol-3-phosphate + Myristoyl-CoA -> CoA + 1-tetradecanoyl-sn-glycerol 3-phosphate  (cytosol)
   Genes: XCC4128

12. myristoyl-1-acylglycerol-3-phosphate O-acyltransferase (rxn10212_c0), EC 2.3.1.51
   H+ + Myristoyl-CoA + 1-tetradecanoyl-sn-glycerol 3-phosphate -> CoA + 1,2-ditetradecanoyl-sn-glycerol 3-phosphate  (cytosol)
   Genes: XCC0179 and XCC0505

13. stearyl-ACP:[acyl-carrier-protein] transferase (rxn05459_c0), EC 2.3.1.3
   CoA + H+ + Octodecanoyl-ACP <-> strcoa + ACP  (cytosol)
   Genes: XCC1017 and XCC3615

14. stearoyl-1-acylglycerol-3-phosphate O-acyltransferase (rxn10213_c0), EC 2.3.1.51
   H+ + strcoa + 1-octadecanoyl-sn-glycerol 3-phosphate -> CoA + 1,2-dioctadecanoyl-sn-glycerol 3-phosphate  (cytosol)
   Genes: XCC0179 and XCC0505

15. 13-methyl-tetra-decanoyl-ACP:[acyl-carrier-protein] transferase (rxn05453_c0), EC 2.3.1.0
   CoA + 2 H+ + 13-methyl-tetra-decanoyl-ACP <-> fa3coa + ACP  (cytosol)
   Genes: XCC1017 and XCC3615

16. isopentadecanoyl-glycerol-3-phosphate O-acyltransferase (rxn10208_c0), EC 2.3.1.15
   Glycerol-3-phosphate + fa3coa -> CoA + 1-isopentadecanoyl-sn-glycerol 3-phosphate  (cytosol)
   Genes: XCC4128

17. isopentadecanoyl-1-acylglycerol-3-phosphate O-acyltransferase (rxn10217_c0), EC 2.3.1.51
   fa3coa + 1-isopentadecanoyl-sn-glycerol 3-phosphate -> CoA + H+ + 1,2-diisopentadecanoyl-sn-glycerol 3-phosphate  (cytosol)
   Genes: XCC0179 and XCC0505

18. isopentadecanoyl-Diacylglycerol kinase (rxn10256_c0), EC 2.7.1.107
   ATP + 1,2-Diisopentadecanoyl-sn-glycerol <-> ADP + 1,2-diisopentadecanoyl-sn-glycerol 3-phosphate  (cytosol)
   Genes: XCC0782

19. isopentadecanoyl-phosphatidate cytidylyltransferase (rxn10223_c0), EC 2.7.7.41
   CTP + 1,2-diisopentadecanoyl-sn-glycerol 3-phosphate <-> PPi + H+ + CDP-1,2-diisopentadecanoylglycerol  (cytosol)
   Genes: XCC1368 and XCC0506

20. isopentadecanoyl-CDPdiacylglycerol:sn-glycerol-3-phosphate 3-phosphatidyltransferase (rxn10262_c0), EC 2.7.8.5
   Glycerol-3-phosphate + CDP-1,2-diisopentadecanoylglycerol <-> CMP + Diisopentadecanoylphosphatidylglycerophosphate  (cytosol)
   Genes: XCC0499 and XCC2114

21. isopentadecanoyl-CDPdiacylglycerol-serine O-phosphatidyltransferase (rxn10229_c0), EC 2.7.8.8
   L-Serine + CDP-1,2-diisopentadecanoylglycerol -> CMP + 2 H+ + Diisopentadecanoylphosphatidylserine  (cytosol)
   Genes: XCC0641 and XCC2161

22. isopentadecanoyl-phosphatidylserine decarboxylase (rxn10235_c0), EC 4.1.1.65
   2 H+ + Diisopentadecanoylphosphatidylserine <-> CO2 + Diisopentadecanoylphosphatidylethanolamine  (cytosol)
   Genes: XCC2555

23. 2-methylbutanoyl-CoA:[acyl-carrier-protein] transferase (rxn05358_c0), EC 2.3.1.0
   2-Methylbutyryl-CoA + ACP <-> CoA + H+ + 2-methylbutyryl-ACP  (cytosol)
   Genes: XCC1017 and XCC3615

24. 4-methyl-3-oxo-hexanoyl-ACP:malonyl-[acyl-carrier-protein] C-acyltransferase (decarboxylating) (rxn05359_c0), EC 2.3.1.0
   Malonyl-acyl-carrierprotein- + 2-methylbutyryl-ACP -> CO2 + ACP + 4-methyl-3-oxo-hexanoyl-ACP  (cytosol)
   Genes: XCC1020 and XCC1016

25. 2-methylpropionyl-CoA:[acyl-carrier-protein] transferase (rxn05408_c0), EC 2.3.1.0
   Isobutyryl-CoA + ACP <-> CoA + H+ + isobutyryl-ACP  (cytosol)
   Genes: XCC1017 and XCC3615

26. 2-methylpropionyl-ACP:malonyl-[acyl-carrier-protein] C-acyltransferase (decarboxylating) (rxn05409_c0), EC 2.3.1.0
   Malonyl-acyl-carrierprotein- + isobutyryl-ACP -> CO2 + ACP + 4-methyl-3-oxo-pentanoyl-ACP  (cytosol)
   Genes: XCC1020 and XCC1016

27. 14-methyl-hexa-decanoyl-ACP:[acyl-carrier-protein] transferase (rxn05452_c0), EC 2.3.1.0
   CoA + 2 H+ + 14-methyl-hexa-decanoyl-ACP <-> fa12coa + ACP  (cytosol)
   Genes: XCC1017 and XCC3615

28. anteisoheptadecanoyl-1-acylglycerol-3-phosphate O-acyltransferase (rxn10215_c0), EC 2.3.1.51
   fa12coa + 1-anteisoheptadecanoyl-sn-glycerol 3-phosphate -> CoA + H+ + 1,2-dianteisoheptadecanoyl-sn-glycerol 3-phosphate  (cytosol)
   Genes: XCC0179 and XCC0505

29. anteisoheptadecanoyl-Diacylglycerol kinase (rxn10254_c0), EC 2.7.1.107
   ATP + 1,2-Dianteisoheptadecanoyl-sn-glycerol <-> ADP + 1,2-dianteisoheptadecanoyl-sn-glycerol 3-phosphate  (cytosol)
   Genes: XCC0782

30. anteisoheptadecanoyl-phosphatidate cytidylyltransferase (rxn10221_c0), EC 2.7.7.41
   CTP + 1,2-dianteisoheptadecanoyl-sn-glycerol 3-phosphate <-> PPi + H+ + CDP-1,2-dianteisoheptadecanoylglycerol  (cytosol)
   Genes: XCC1368 and XCC0506

31. anteisoheptadecanoyl-CDPdiacylglycerol-serine O-phosphatidyltransferase (rxn10227_c0), EC 2.7.8.8
   L-Serine + CDP-1,2-dianteisoheptadecanoylglycerol -> CMP + 2 H+ + Dianteisoheptadecanoylphosphatidylserine  (cytosol)
   Genes: XCC0641 and XCC2161

32. anteisoheptadecanoyl-phosphatidylserine decarboxylase (rxn10233_c0), EC 4.1.1.65
   2 H+ + Dianteisoheptadecanoylphosphatidylserine <-> CO2 + Dianteisoheptadecanoylphosphatidylethanolamine  (cytosol)
   Genes: XCC2555

33. GramNegativeBiomass auto biomass (bio1_biomass)
   35.5403 H2O + 40.1102 ATP + 0.00309647 NAD + 0.00309647 NADP + 0.00309647 CoA + 0.00309647 FAD + 0.00309647 Pyridoxal phosphate + 0.00309647 S-Adenosyl-L-methionine + 0.219088 L-Glutamate + 0.00309647 Heme + 0.00309647 Mn2+ + 0.50987 Glycine + 0.00309647 Zn2+ + 0.427934 L-Alanine + 0.135407 GTP + 0.285438 L-Lysine + 0.200831 L-Aspartate + 0.00309647 GSH + 0.00309647 Sulfate + 0.246697 L-Arginine + 0.0841036 CTP + 0.219088 L-Glutamine + 0.179456 L-Serine + 0.00309647 TPP + 0.00309647 Cu2+ + 0.127801 L-Methionine + 0.0908319 UTP + 0.00309647 Ca2+ + 0.0472019 L-Tryptophan + 0.154519 L-Phenylalanine + 0.120677 L-Tyrosine + 0.0761465 L-Cysteine + 0.00309647 Tetrahydrofolate + 0.00309647 Cl- + 0.375389 L-Leucine + 0.0111807 dATP + 0.00309647 Putrescine + 0.0792636 L-Histidine + 0.184355 L-Proline + 0.200831 L-Asparagine + 0.00309647 Co2+ + 0.352233 L-Valine + 0.211073 L-Threonine + 0.00309647 Calomide + 0.00309647 10-Formyltetrahydrofolate + 0.00309647 K+ + 0.00309647 Riboflavin + 0.0208557 dGTP + 0.00309647 Mg + 0.00309647 Spermidine + 0.241799 L-Isoleucine + 0.00309647 5-Methyltetrahydrofolate + 0.0208557 dCTP + 0.0111807 TTP + 0.00309647 Siroheme + 0.0250106 Bactoprenyl diphosphate + 0.00309647 Fe2+ + 0.00309647 fe3 + 0.00309647 ACP + 0.00309647 2-Demethylmenaquinone 8 + 0.0250106 core oligosaccharide lipid A + 0.00309647 Menaquinone 8 + 0.010648 phosphatidylethanolamine dioctadecanoyl + 0.010648 Phosphatidylglycerol dioctadecanoyl + 0.00309647 Ubiquinone-8 + 0.0250106 Peptidoglycan polymer (n subunits) + 0.010648 Diisoheptadecanoylphosphatidylethanolamine + 0.010648 Dianteisoheptadecanoylphosphatidylethanolamine + 0.010648 Diisoheptadecanoylphosphatidylglycerol + 0.010648 Dianteisoheptadecanoylphosphatidylglycerol + 0.010648 Stearoylcardiolipin (B. subtilis) + 0.010648 Isoheptadecanoylcardiolipin (B. subtilis) + 0.010648 Anteisoheptadecanoylcardiolipin (B. subtilis) + Protein biosynthesis + DNA replication + RNA transcription -> 40 ADP + 39.9969 Phosphate + 0.484591 PPi + 40 H+ + 0.00309647 Dimethylbenzimidazole + 0.00309647 Cobinamide + Biomass + 0.00309647 apo-ACP + 0.0250106 Peptidoglycan polymer (n-1 subunits)  (cytosol)

34. Peptidoglycan subunit synthesis (rxn10199_c0)
   Undecaprenyl-diphospho-N-acetylmuramoyl--N-acetylglucosamine-L-ala-D-glu-meso-2-6-diaminopimeloyl-D-ala-D-ala + Peptidoglycan polymer (n-1 subunits) <-> Bactoprenyl diphosphate + Peptidoglycan polymer (n subunits)  (cytosol)
   Genes: XCC3233 and XCC2932

35. anteisoheptadecanoyl-CDPdiacylglycerol:sn-glycerol-3-phosphate 3-phosphatidyltransferase (rxn10260_c0), EC 2.7.8.5
   Glycerol-3-phosphate + CDP-1,2-dianteisoheptadecanoylglycerol <-> CMP + Dianteisoheptadecanoylphosphatidylglycerophosphate  (cytosol)
   Genes: XCC0499 and XCC2114

36. anteisoheptadecanoyl-Phosphatidylglycerophosphate phosphohydrolase (rxn10266_c0), EC 3.1.3.27
   H2O + Dianteisoheptadecanoylphosphatidylglycerophosphate -> Phosphate + H+ + Dianteisoheptadecanoylphosphatidylglycerol  (cytosol)

37. anteisoheptadecanoyl-cardiolipin synthase (rxn10338_c0)
   2 Dianteisoheptadecanoylphosphatidylglycerol <-> Glycerol + Anteisoheptadecanoylcardiolipin (B. subtilis)  (cytosol)
   Genes: XCC0014 and XCC4176 and XCC4028 and XCC0290

38. stearoyl-cardiolipin synthase (rxn10336_c0)
   2 Phosphatidylglycerol dioctadecanoyl <-> Glycerol + Stearoylcardiolipin (B. subtilis)  (cytosol)
   Genes: XCC0014 and XCC4176 and XCC4028 and XCC0290

39. isoheptadecanoyl-cardiolipin synthase (rxn10337_c0)
   2 Diisoheptadecanoylphosphatidylglycerol <-> Glycerol + Isoheptadecanoylcardiolipin (B. subtilis)  (cytosol)
   Genes: XCC0290 and XCC0014 and XCC4176 and XCC4028

40. myristoyl-cardiolipin synthase (rxn10335_c0)
   2 Phosphatidylglycerol ditetradecanoyl <-> Glycerol + Myristoylcardiolipin (B. subtilis)  (cytosol)
   Genes: XCC0014 and XCC4028 and XCC0290 and XCC4176

41. isohexadecanoyl-cardiolipin synthase (rxn10342_c0)
   2 Diisohexadecanoylphosphatidylglycerol <-> Glycerol + Isohexadecanoylcardiolipin (B. subtilis)  (cytosol)
   Genes: XCC0014 and XCC4176 and XCC4028 and XCC0290

42. isopentadecanoyl-cardiolipin synthase (rxn10340_c0)
   2 Diisopentadecanoylphosphatidylglycerol <-> Glycerol + Isopentadecanoylcardiolipin (B. subtilis)  (cytosol)
   Genes: XCC0014 and XCC4028 and XCC0290 and XCC4176

43. palmitoyl-cardiolipin synthase (rxn10334_c0)
   2 Phosphatidylglycerol dihexadecanoyl <-> Glycerol + Palmitoylcardiolipin (B. subtilis)  (cytosol)
   Genes: XCC0014 and XCC4176 and XCC4028 and XCC0290

44. isotetradecanoyl-cardiolipin synthase (rxn10339_c0)
   2 Diisotetradecanoylphosphatidylglycerol <-> Glycerol + Isotetradecanoylcardiolipin (B. subtilis)  (cytosol)
   Genes: XCC0290 and XCC0014 and XCC4028 and XCC4176

45. anteisopentadecanoyl-cardiolipin synthase (rxn10341_c0)
   2 Dianteisopentadecanoylphosphatidylglycerol <-> Glycerol + Anteisopentadecanoylcardiolipin (B. subtilis)  (cytosol)
   Genes: XCC0290 and XCC0014 and XCC4028 and XCC4176

46. anteisoheptadecanoyl-glycerol-3-phosphate O-acyltransferase (rxn10206_c0), EC 2.3.1.15
   Glycerol-3-phosphate + fa12coa -> CoA + 1-anteisoheptadecanoyl-sn-glycerol 3-phosphate  (cytosol)
   Genes: XCC4128

47. 12-methyl-tetra-decanoyl-ACP:[acyl-carrier-protein] transferase (rxn05451_c0), EC 2.3.1.0
   CoA + 2 H+ + 12-methyl-tetra-decanoyl-ACP <-> fa4coa + ACP  (cytosol)
   Genes: XCC1017 and XCC3615

48. anteisopentadecanoyl-glycerol-3-phosphate O-acyltransferase (rxn10209_c0), EC 2.3.1.15
   Glycerol-3-phosphate + fa4coa -> CoA + 1-anteisopentadecanoyl-sn-glycerol 3-phosphate  (cytosol)
   Genes: XCC4128

49. anteisopentadecanoyl-1-acylglycerol-3-phosphate O-acyltransferase (rxn10218_c0), EC 2.3.1.51
   fa4coa + 1-anteisopentadecanoyl-sn-glycerol 3-phosphate -> CoA + H+ + 1,2-dianteisopentadecanoyl-sn-glycerol 3-phosphate  (cytosol)
   Genes: XCC0179 and XCC0505

50. anteisopentadecanoyl-phosphatidate cytidylyltransferase (rxn10224_c0), EC 2.7.7.41
   CTP + 1,2-dianteisopentadecanoyl-sn-glycerol 3-phosphate <-> PPi + H+ + CDP-1,2-dianteisopentadecanoylglycerol  (cytosol)
   Genes: XCC1368 and XCC0506

51. anteisopentadecanoyl-CDPdiacylglycerol-serine O-phosphatidyltransferase (rxn10230_c0), EC 2.7.8.8
   L-Serine + CDP-1,2-dianteisopentadecanoylglycerol -> CMP + 2 H+ + Dianteisopentadecanoylphosphatidylserine  (cytosol)
   Genes: XCC0641 and XCC2161

52. anteisopentadecanoyl-phosphatidylserine decarboxylase (rxn10236_c0), EC 4.1.1.65
   2 H+ + Dianteisopentadecanoylphosphatidylserine <-> CO2 + Dianteisopentadecanoylphosphatidylethanolamine  (cytosol)
   Genes: XCC2555

53. anteisopentadecanoyl-CDPdiacylglycerol:sn-glycerol-3-phosphate 3-phosphatidyltransferase (rxn10263_c0), EC 2.7.8.5
   Glycerol-3-phosphate + CDP-1,2-dianteisopentadecanoylglycerol <-> CMP + Dianteisopentadecanoylphosphatidylglycerophosphate  (cytosol)
   Genes: XCC0499 and XCC2114

54. anteisopentadecanoyl-Diacylglycerol kinase (rxn10257_c0), EC 2.7.1.107
   ATP + 1,2-Dianteisopentadecanoyl-sn-glycerol <-> ADP + 1,2-dianteisopentadecanoyl-sn-glycerol 3-phosphate  (cytosol)
   Genes: XCC0782

55. 12-methyl-tridecanoyl-ACP:[acyl-carrier-protein] transferase (rxn05455_c0), EC 2.3.1.0
   CoA + 2 H+ + 12-methyl-tridecanoyl-ACP <-> fa1coa + ACP  (cytosol)
   Genes: XCC1017 and XCC3615

56. isotetradecanoyl-1-acylglycerol-3-phosphate O-acyltransferase (rxn10216_c0), EC 2.3.1.51
   fa1coa + 1-isotetradecanoyl-sn-glycerol 3-phosphate -> CoA + H+ + 1,2-diisotetradecanoyl-sn-glycerol 3-phosphate  (cytosol)
   Genes: XCC0179 and XCC0505

57. isotetradecanoyl-phosphatidate cytidylyltransferase (rxn10222_c0), EC 2.7.7.41
   CTP + 1,2-diisotetradecanoyl-sn-glycerol 3-phosphate <-> PPi + H+ + CDP-1,2-diisotetradecanoylglycerol  (cytosol)
   Genes: XCC1368 and XCC0506

58. isotetradecanoyl-CDPdiacylglycerol-serine O-phosphatidyltransferase (rxn10228_c0), EC 2.7.8.8
   L-Serine + CDP-1,2-diisotetradecanoylglycerol -> CMP + 2 H+ + Diisotetradecanoylphosphatidylserine  (cytosol)
   Genes: XCC0641 and XCC2161

59. isotetradecanoyl-phosphatidylserine decarboxylase (rxn10234_c0), EC 4.1.1.65
   2 H+ + Diisotetradecanoylphosphatidylserine <-> CO2 + Diisotetradecanoylphosphatidylethanolamine  (cytosol)
   Genes: XCC2555

60. isotetradecanoyl-CDPdiacylglycerol:sn-glycerol-3-phosphate 3-phosphatidyltransferase (rxn10261_c0), EC 2.7.8.5
   Glycerol-3-phosphate + CDP-1,2-diisotetradecanoylglycerol <-> CMP + Diisotetradecanoylphosphatidylglycerophosphate  (cytosol)
   Genes: XCC0499 and XCC2114

61. isotetradecanoyl-Diacylglycerol kinase (rxn10255_c0), EC 2.7.1.107
   ATP + 1,2-Diisotetradecanoyl-sn-glycerol <-> ADP + 1,2-diisotetradecanoyl-sn-glycerol 3-phosphate  (cytosol)
   Genes: XCC0782

62. isotetradecanoyl-glycerol-3-phosphate O-acyltransferase (rxn10207_c0), EC 2.3.1.15
   Glycerol-3-phosphate + fa1coa -> CoA + 1-isotetradecanoyl-sn-glycerol 3-phosphate  (cytosol)
   Genes: XCC4128

63. 15-methyl-hexa-decanoyl-ACP:[acyl-carrier-protein] transferase (rxn05454_c0), EC 2.3.1.0
   CoA + 2 H+ + 15-methyl-hexa-decanoyl-ACP <-> fa11coa + ACP  (cytosol)
   Genes: XCC1017 and XCC3615

64. isoheptadecanoyl-glycerol-3-phosphate O-acyltransferase (rxn10205_c0), EC 2.3.1.15
   Glycerol-3-phosphate + fa11coa -> CoA + 1-isoheptadecanoyl-sn-glycerol 3-phosphate  (cytosol)
   Genes: XCC4128

65. isoheptadecanoyl-1-acylglycerol-3-phosphate O-acyltransferase (rxn10214_c0), EC 2.3.1.51
   fa11coa + 1-isoheptadecanoyl-sn-glycerol 3-phosphate -> CoA + H+ + 1,2-diisoheptadecanoyl-sn-glycerol 3-phosphate  (cytosol)
   Genes: XCC0179 and XCC0505

66. isoheptadecanoyl-Diacylglycerol kinase (rxn10253_c0), EC 2.7.1.107
   ATP + 1,2-Diisoheptadecanoyl-sn-glycerol <-> ADP + 1,2-diisoheptadecanoyl-sn-glycerol 3-phosphate  (cytosol)
   Genes: XCC0782

67. isoheptadecanoyl-phosphatidate cytidylyltransferase (rxn10220_c0), EC 2.7.7.41
   CTP + 1,2-diisoheptadecanoyl-sn-glycerol 3-phosphate <-> PPi + H+ + CDP-1,2-diisoheptadecanoylglycerol  (cytosol)
   Genes: XCC1368 and XCC0506

68. isoheptadecanoyl-CDPdiacylglycerol-serine O-phosphatidyltransferase (rxn10226_c0), EC 2.7.8.8
   L-Serine + CDP-1,2-diisoheptadecanoylglycerol -> CMP + 2 H+ + Diisoheptadecanoylphosphatidylserine  (cytosol)
   Genes: XCC0641 and XCC2161

69. isoheptadecanoyl-phosphatidylserine decarboxylase (rxn10232_c0), EC 4.1.1.65
   2 H+ + Diisoheptadecanoylphosphatidylserine <-> CO2 + Diisoheptadecanoylphosphatidylethanolamine  (cytosol)
   Genes: XCC2555

70. isoheptadecanoyl-CDPdiacylglycerol:sn-glycerol-3-phosphate 3-phosphatidyltransferase (rxn10259_c0), EC 2.7.8.5
   Glycerol-3-phosphate + CDP-1,2-diisoheptadecanoylglycerol <-> CMP + Diisoheptadecanoylphosphatidylglycerophosphate  (cytosol)
   Genes: XCC0499 and XCC2114

71. isoheptadecanoyl-Phosphatidylglycerophosphate phosphohydrolase (rxn10265_c0), EC 3.1.3.27
   H2O + Diisoheptadecanoylphosphatidylglycerophosphate -> Phosphate + H+ + Diisoheptadecanoylphosphatidylglycerol  (cytosol)

72. 3-methylbutanoyl-CoA:[acyl-carrier-protein] transferase (rxn05383_c0), EC 2.3.1.0
   Isovaleryl-CoA + ACP <-> CoA + H+ + isovaleryl-ACP  (cytosol)
   Genes: XCC1017 and XCC3615

73. 3-methylbutanoyl-ACP:malonyl-[acyl-carrier-protein] C-acyltransferase (decarboxylating) (rxn05384_c0), EC 2.3.1.0
   Malonyl-acyl-carrierprotein- + isovaleryl-ACP -> CO2 + ACP + 5-methyl-3-oxo-hexanoyl-ACP  (cytosol)
   Genes: XCC1020 and XCC1016

74. 5-methyl-3-oxo-hexanoyl-ACP:NADP+ oxidoreductase (rxn05385_c0), EC 1.1.1.0
   NADPH + H+ + 5-methyl-3-oxo-hexanoyl-ACP <-> NADP + 5-methyl-3-hydroxy-hexanoyl-ACP  (cytosol)
   Genes: XCC1018

75. 5-methyl-3-hydroxy-hexanoyl-ACP hydro-lyase (rxn05386_c0), EC 4.2.1.0
   5-methyl-3-hydroxy-hexanoyl-ACP -> H2O + 5-methyl-trans-hex-2-enoyl-ACP  (cytosol)

76. 5-methyl-trans-hex-2-enoyl-ACP:NADP+ oxidoreductase (A-specific) (rxn05387_c0), EC 1.3.1.0
   NADPH + H+ + 5-methyl-trans-hex-2-enoyl-ACP -> NADP + 5-methyl-hexanoyl-ACP  (cytosol)

77. 5-methyl-hexanoyl-ACP:malonyl-[acyl-carrier-protein] C-acyltransferase (decarboxylating) (rxn05388_c0), EC 2.3.1.0
   Malonyl-acyl-carrierprotein- + 5-methyl-hexanoyl-ACP -> CO2 + ACP + 7-methyl-3-oxo-octanoyl-ACP  (cytosol)
   Genes: XCC1020 and XCC1016

78. 7-methyl-3-oxo-octanoyl-ACP:NADP+ oxidoreductase (rxn05389_c0), EC 1.1.1.0
   NADPH + H+ + 7-methyl-3-oxo-octanoyl-ACP <-> NADP + 7-methyl-3-hydroxy-octanoyl-ACP  (cytosol)
   Genes: XCC1018

79. 7-methyl-3-hydroxy-octanoyl-ACP hydro-lyase (rxn05390_c0), EC 4.2.1.0
   7-methyl-3-hydroxy-octanoyl-ACP -> H2O + 7-methyl-trans-oct-2-enoyl-ACP  (cytosol)

80. 7-methyl-trans-oct-2-enoyl-ACP:NADP+ oxidoreductase (A-specific) (rxn05391_c0), EC 1.3.1.0
   NADPH + H+ + 7-methyl-trans-oct-2-enoyl-ACP -> NADP + 7-methyl-octanoyl-ACP  (cytosol)

81. 7-methyl-octanoyl-ACP:malonyl-[acyl-carrier-protein] C-acyltransferase (decarboxylating) (rxn05392_c0), EC 2.3.1.0
   Malonyl-acyl-carrierprotein- + 7-methyl-octanoyl-ACP -> CO2 + ACP + 9-methyl-3-oxo-decanoyl-ACP  (cytosol)
   Genes: XCC1020 and XCC1016

82. 9-methyl-3-oxo-decanoyl-ACP:NADP+ oxidoreductase (rxn05393_c0), EC 1.1.1.0
   NADPH + H+ + 9-methyl-3-oxo-decanoyl-ACP <-> NADP + 9-methyl-3-hydroxy-decanoyl-ACP  (cytosol)
   Genes: XCC1018

83. 9-methyl-3-hydroxy-decanoyl-ACP hydro-lyase (rxn05394_c0), EC 4.2.1.0
   9-methyl-3-hydroxy-decanoyl-ACP -> H2O + 9-methyl-trans-dec-2-enoyl-ACP  (cytosol)

84. 9-methyl-trans-dec-2-enoyl-ACP:NAD+ oxidoreductase (A-specific) (rxn05441_c0), EC 1.3.1.0
   NADH + H+ + 9-methyl-trans-dec-2-enoyl-ACP -> NAD + 9-methyl-decanoyl-ACP  (cytosol)

85. 9-methyl-decanoyl-ACP:malonyl-[acyl-carrier-protein] C-acyltransferase (decarboxylating) (rxn05396_c0), EC 2.3.1.0
   Malonyl-acyl-carrierprotein- + 9-methyl-decanoyl-ACP -> CO2 + ACP + 11-methyl-3-oxo-dodecanoyl-ACP  (cytosol)
   Genes: XCC1020 and XCC1016

86. 11-methyl-3-oxo-dodecanoyl-ACP:NADP+ oxidoreductase (rxn05397_c0), EC 1.1.1.0
   NADPH + H+ + 11-methyl-3-oxo-dodecanoyl-ACP <-> NADP + 11-methyl-3-hydroxy-dodecanoyl-ACP  (cytosol)
   Genes: XCC1018

87. 11-methyl-3-hydroxy-dodecanoyl-ACP hydro-lyase (rxn05398_c0), EC 4.2.1.0
   11-methyl-3-hydroxy-dodecanoyl-ACP -> H2O + 11-methyl-trans-dodec-2-enoyl-ACP  (cytosol)

88. 11-methyl-trans-dodec-2-enoyl-ACP:NADP+ oxidoreductase (A-specific) (rxn05399_c0), EC 1.3.1.0
   NADPH + H+ + 11-methyl-trans-dodec-2-enoyl-ACP -> NADP + 11-methyl-dodecanoyl-ACP  (cytosol)

89. 11-methyl-dodecanoyl-ACP:malonyl-[acyl-carrier-protein] C-acyltransferase (decarboxylating) (rxn05400_c0), EC 2.3.1.0
   Malonyl-acyl-carrierprotein- + 11-methyl-dodecanoyl-ACP -> CO2 + ACP + 13-methyl-3-oxo-tetra-decanoyl-ACP  (cytosol)
   Genes: XCC1020 and XCC1016

90. 13-methyl-3-oxo-tetra-decanoyl-ACP:NADP+ oxidoreductase (rxn05401_c0), EC 1.1.1.0
   NADPH + H+ + 13-methyl-3-oxo-tetra-decanoyl-ACP <-> NADP + 13-methyl-3-hydroxy-tetra-decanoyl-ACP  (cytosol)
   Genes: XCC1018

91. 13-methyl-3-hydroxy-tetra-decanoyl-ACP hydro-lyase (rxn05402_c0), EC 4.2.1.0
   13-methyl-3-hydroxy-tetra-decanoyl-ACP -> H2O + 13-methyl-trans-tetra-dec-2-enoyl-ACP  (cytosol)

92. 13-methyl-trans-tetra-dec-2-enoyl-ACP:NADP+ oxidoreductase (A-specific) (rxn05403_c0), EC 1.3.1.0
   NADPH + H+ + 13-methyl-trans-tetra-dec-2-enoyl-ACP -> NADP + 13-methyl-tetra-decanoyl-ACP  (cytosol)

93. 13-methyl-tetra-decanoyl-ACP:malonyl-[acyl-carrier-protein] C-acyltransferase (decarboxylating) (rxn05404_c0), EC 2.3.1.0
   Malonyl-acyl-carrierprotein- + 13-methyl-tetra-decanoyl-ACP -> CO2 + ACP + 15-methyl-3-oxo-hexa-decanoyl-ACP  (cytosol)
   Genes: XCC1020 and XCC1016

94. 15-methyl-3-oxo-hexa-decanoyl-ACP:NADP+ oxidoreductase (rxn05405_c0), EC 1.1.1.0
   NADPH + H+ + 15-methyl-3-oxo-hexa-decanoyl-ACP <-> NADP + 15-methyl-3-hydroxy-hexa-decanoyl-ACP  (cytosol)
   Genes: XCC1018

95. 15-methyl-3-hydroxy-hexa-decanoyl-ACP hydro-lyase (rxn05406_c0), EC 4.2.1.0
   15-methyl-3-hydroxy-hexa-decanoyl-ACP -> H2O + 15-methyl-trans-hexa-dec-2-enoyl-ACP  (cytosol)

96. 15-methyl-trans-hexa-dec-2-enoyl-ACP:NAD+ oxidoreductase (A-specific) (rxn05444_c0), EC 1.3.1.0
   NADH + H+ + 15-methyl-trans-hexa-dec-2-enoyl-ACP -> NAD + 15-methyl-hexa-decanoyl-ACP  (cytosol)

97. 4-methyl-3-oxo-pentanoyl-ACP:NADP+ oxidoreductase (rxn05410_c0), EC 1.1.1.0
   NADPH + H+ + 4-methyl-3-oxo-pentanoyl-ACP <-> NADP + 4-methyl-3-hydroxy-pentanoyl-ACP  (cytosol)
   Genes: XCC1018